Model Exported from COBRA Toolbox (hongzhonglu/yeast_GEM_multi_omics_analysis): SLIME reaction (part 1 of 2)
Organism: Saccharomyces cerevisiae S288C
188 reactions.

- inositol-P-ceramide B' (C24) → 0.910264 inositol-P-ceramide backbone + 0.284483 C18:0 chain + 0.368644 C24:0 chain in the cytoplasm. inositol-P-ceramide B' (C24) [Golgi] SLIME rxn, no gene assigned. pseudo-reaction part of the SLIMEr formalism (PR #112); units in mg/gDWh
- 0.00808584 C16:0 chain + 0.0237302 C16:1 chain + 0.00226632 C18:0 chain + 0.00870664 C18:1 chain → lipid chain in the cytoplasm. lipid chain pseudoreaction, no gene assigned. pseudo-reaction part of the SLIMEr formalism (PR #112); units in mg/gDWh
- inositol-P-ceramide B' (C26) → 0.938317 inositol-P-ceramide backbone + 0.284483 C18:0 chain + 0.396698 C26:0 chain in the cytoplasm. inositol-P-ceramide B' (C26) [Golgi] SLIME rxn, no gene assigned. pseudo-reaction part of the SLIMEr formalism (PR #112); units in mg/gDWh
- inositol-P-ceramide C (C24) → 0.926263 inositol-P-ceramide backbone + 0.284483 C18:0 chain + 0.368644 C24:0 chain in the cytoplasm. inositol-P-ceramide C (C24) [Golgi] SLIME rxn, no gene assigned. pseudo-reaction part of the SLIMEr formalism (PR #112); units in mg/gDWh
- inositol-P-ceramide C (C26) → 0.954317 inositol-P-ceramide backbone + 0.284483 C18:0 chain + 0.396698 C26:0 chain in the cytoplasm. inositol-P-ceramide C (C26) [Golgi] SLIME rxn, no gene assigned. pseudo-reaction part of the SLIMEr formalism (PR #112); units in mg/gDWh
- inositol-P-ceramide A (C24) → 0.894264 inositol-P-ceramide backbone + 0.284483 C18:0 chain + 0.368644 C24:0 chain in the cytoplasm. inositol-P-ceramide A (C24) [Golgi] SLIME rxn, no gene assigned. pseudo-reaction part of the SLIMEr formalism (PR #112); units in mg/gDWh
- inositol-P-ceramide A (C26) → 0.922318 inositol-P-ceramide backbone + 0.284483 C18:0 chain + 0.396698 C26:0 chain in the cytoplasm. inositol-P-ceramide A (C26) [Golgi] SLIME rxn, no gene assigned. pseudo-reaction part of the SLIMEr formalism (PR #112); units in mg/gDWh
- inositol-P-ceramide B (C24) → 0.910264 inositol-P-ceramide backbone + 0.284483 C18:0 chain + 0.368644 C24:0 chain in the cytoplasm. inositol-P-ceramide B (C24) [Golgi] SLIME rxn, no gene assigned. pseudo-reaction part of the SLIMEr formalism (PR #112); units in mg/gDWh
- inositol-P-ceramide B (C26) → 0.938317 inositol-P-ceramide backbone + 0.284483 C18:0 chain + 0.396698 C26:0 chain in the cytoplasm. inositol-P-ceramide B (C26) [Golgi] SLIME rxn, no gene assigned. pseudo-reaction part of the SLIMEr formalism (PR #112); units in mg/gDWh
- inositol-P-ceramide D (C24) → 0.942262 inositol-P-ceramide backbone + 0.284483 C18:0 chain + 0.368644 C24:0 chain in the cytoplasm. inositol-P-ceramide D (C24) [Golgi] SLIME rxn, no gene assigned. pseudo-reaction part of the SLIMEr formalism (PR #112); units in mg/gDWh
- inositol-P-ceramide D (C26) → 0.970316 inositol-P-ceramide backbone + 0.284483 C18:0 chain + 0.396698 C26:0 chain in the cytoplasm. inositol-P-ceramide D (C26) [Golgi] SLIME rxn, no gene assigned. pseudo-reaction part of the SLIMEr formalism (PR #112); units in mg/gDWh
- inositol phosphomannosylinositol phosphoceramide A (C24) → 1.29853 inositol phosphomannosylinositol phosphoceramide backbone + 0.284483 C18:0 chain + 0.368644 C24:0 chain in the cytoplasm. inositol phosphomannosylinositol phosphoceramide A (C24) [Golgi] SLIME rxn, no gene assigned. pseudo-reaction part of the SLIMEr formalism (PR #112); units in mg/gDWh
- inositol phosphomannosylinositol phosphoceramide A (C26) → 1.32658 inositol phosphomannosylinositol phosphoceramide backbone + 0.284483 C18:0 chain + 0.396698 C26:0 chain in the cytoplasm. inositol phosphomannosylinositol phosphoceramide A (C26) [Golgi] SLIME rxn, no gene assigned. pseudo-reaction part of the SLIMEr formalism (PR #112); units in mg/gDWh
- inositol phosphomannosylinositol phosphoceramide B' (C24) → 1.31453 inositol phosphomannosylinositol phosphoceramide backbone + 0.284483 C18:0 chain + 0.368644 C24:0 chain in the cytoplasm. inositol phosphomannosylinositol phosphoceramide B' (C24) [Golgi] SLIME rxn, no gene assigned. pseudo-reaction part of the SLIMEr formalism (PR #112); units in mg/gDWh
- inositol phosphomannosylinositol phosphoceramide B' (C26) → 1.34258 inositol phosphomannosylinositol phosphoceramide backbone + 0.284483 C18:0 chain + 0.396698 C26:0 chain in the cytoplasm. inositol phosphomannosylinositol phosphoceramide B' (C26) [Golgi] SLIME rxn, no gene assigned. pseudo-reaction part of the SLIMEr formalism (PR #112); units in mg/gDWh
- inositol phosphomannosylinositol phosphoceramide B (C24) → 1.31453 inositol phosphomannosylinositol phosphoceramide backbone + 0.284483 C18:0 chain + 0.368644 C24:0 chain in the cytoplasm. inositol phosphomannosylinositol phosphoceramide B (C24) [Golgi] SLIME rxn, no gene assigned. pseudo-reaction part of the SLIMEr formalism (PR #112); units in mg/gDWh
- inositol phosphomannosylinositol phosphoceramide B (C26) → 1.34258 inositol phosphomannosylinositol phosphoceramide backbone + 0.284483 C18:0 chain + 0.396698 C26:0 chain in the cytoplasm. inositol phosphomannosylinositol phosphoceramide B (C26) [Golgi] SLIME rxn, no gene assigned. pseudo-reaction part of the SLIMEr formalism (PR #112); units in mg/gDWh
- inositol phosphomannosylinositol phosphoceramide C (C24) → 1.33053 inositol phosphomannosylinositol phosphoceramide backbone + 0.284483 C18:0 chain + 0.368644 C24:0 chain in the cytoplasm. inositol phosphomannosylinositol phosphoceramide C (C24) [Golgi] SLIME rxn, no gene assigned. pseudo-reaction part of the SLIMEr formalism (PR #112); units in mg/gDWh
- inositol phosphomannosylinositol phosphoceramide C (C26) → 1.35858 inositol phosphomannosylinositol phosphoceramide backbone + 0.284483 C18:0 chain + 0.396698 C26:0 chain in the cytoplasm. inositol phosphomannosylinositol phosphoceramide C (C26) [Golgi] SLIME rxn, no gene assigned. pseudo-reaction part of the SLIMEr formalism (PR #112); units in mg/gDWh
- inositol phosphomannosylinositol phosphoceramide D (C24) → 1.34653 inositol phosphomannosylinositol phosphoceramide backbone + 0.284483 C18:0 chain + 0.368644 C24:0 chain in the cytoplasm. inositol phosphomannosylinositol phosphoceramide D (C24) [Golgi] SLIME rxn, no gene assigned. pseudo-reaction part of the SLIMEr formalism (PR #112); units in mg/gDWh
- inositol phosphomannosylinositol phosphoceramide D (C26) → 1.37458 inositol phosphomannosylinositol phosphoceramide backbone + 0.284483 C18:0 chain + 0.396698 C26:0 chain in the cytoplasm. inositol phosphomannosylinositol phosphoceramide D (C26) [Golgi] SLIME rxn, no gene assigned. pseudo-reaction part of the SLIMEr formalism (PR #112); units in mg/gDWh
- mannosylinositol phosphorylceramide B' (C24) → 1.07241 mannosylinositol phosphorylceramide backbone + 0.284483 C18:0 chain + 0.368644 C24:0 chain in the cytoplasm. mannosylinositol phosphorylceramide B' (C24) [Golgi] SLIME rxn, no gene assigned. pseudo-reaction part of the SLIMEr formalism (PR #112); units in mg/gDWh
- mannosylinositol phosphorylceramide B' (C26) → 1.10046 mannosylinositol phosphorylceramide backbone + 0.284483 C18:0 chain + 0.396698 C26:0 chain in the cytoplasm. mannosylinositol phosphorylceramide B' (C26) [Golgi] SLIME rxn, no gene assigned. pseudo-reaction part of the SLIMEr formalism (PR #112); units in mg/gDWh
- mannosylinositol phosphorylceramide C (C24) → 1.08841 mannosylinositol phosphorylceramide backbone + 0.284483 C18:0 chain + 0.368644 C24:0 chain in the cytoplasm. mannosylinositol phosphorylceramide C (C24) [Golgi] SLIME rxn, no gene assigned. pseudo-reaction part of the SLIMEr formalism (PR #112); units in mg/gDWh
- mannosylinositol phosphorylceramide C (C26) → 1.11646 mannosylinositol phosphorylceramide backbone + 0.284483 C18:0 chain + 0.396698 C26:0 chain in the cytoplasm. mannosylinositol phosphorylceramide C (C26) [Golgi] SLIME rxn, no gene assigned. pseudo-reaction part of the SLIMEr formalism (PR #112); units in mg/gDWh
- mannosylinositol phosphorylceramide A (C24) → 1.05641 mannosylinositol phosphorylceramide backbone + 0.284483 C18:0 chain + 0.368644 C24:0 chain in the cytoplasm. mannosylinositol phosphorylceramide A (C24) [Golgi] SLIME rxn, no gene assigned. pseudo-reaction part of the SLIMEr formalism (PR #112); units in mg/gDWh
- mannosylinositol phosphorylceramide A (C26) → 1.08446 mannosylinositol phosphorylceramide backbone + 0.284483 C18:0 chain + 0.396698 C26:0 chain in the cytoplasm. mannosylinositol phosphorylceramide A (C26) [Golgi] SLIME rxn, no gene assigned. pseudo-reaction part of the SLIMEr formalism (PR #112); units in mg/gDWh
- mannosylinositol phosphorylceramide B (C24) → 1.07241 mannosylinositol phosphorylceramide backbone + 0.284483 C18:0 chain + 0.368644 C24:0 chain in the cytoplasm. mannosylinositol phosphorylceramide B (C24) [Golgi] SLIME rxn, no gene assigned. pseudo-reaction part of the SLIMEr formalism (PR #112); units in mg/gDWh
- mannosylinositol phosphorylceramide B (C26) → 1.10046 mannosylinositol phosphorylceramide backbone + 0.284483 C18:0 chain + 0.396698 C26:0 chain in the cytoplasm. mannosylinositol phosphorylceramide B (C26) [Golgi] SLIME rxn, no gene assigned. pseudo-reaction part of the SLIMEr formalism (PR #112); units in mg/gDWh
- mannosylinositol phosphorylceramide D (C24) → 1.1044 mannosylinositol phosphorylceramide backbone + 0.284483 C18:0 chain + 0.368644 C24:0 chain in the cytoplasm. mannosylinositol phosphorylceramide D (C24) [Golgi] SLIME rxn, no gene assigned. pseudo-reaction part of the SLIMEr formalism (PR #112); units in mg/gDWh
- mannosylinositol phosphorylceramide D (C26) → 1.13246 mannosylinositol phosphorylceramide backbone + 0.284483 C18:0 chain + 0.396698 C26:0 chain in the cytoplasm. mannosylinositol phosphorylceramide D (C26) [Golgi] SLIME rxn, no gene assigned. pseudo-reaction part of the SLIMEr formalism (PR #112); units in mg/gDWh
- 1-phosphatidyl-1D-myo-inositol (1-16:0, 2-16:1) → 0.809028 1-phosphatidyl-1D-myo-inositol backbone + 0.256429 C16:0 chain + 0.254413 C16:1 chain in the cytoplasm. 1-phosphatidyl-1D-myo-inositol (1-16:0, 2-16:1) [cytoplasm] SLIME rxn, no gene assigned. pseudo-reaction part of the SLIMEr formalism (PR #112); units in mg/gDWh
- 0.0069103 1-phosphatidyl-1D-myo-inositol backbone + 0.0265829 ergosterol + 0.0068058 ergosterol ester backbone + 0.0014801 fatty acid backbone + 0.0059508 phosphatidyl-L-serine backbone + 0.025783 phosphatidylcholine backbone + 0.0069293 phosphatidylethanolamine backbone + 0.0068571 triglyceride backbone → lipid backbone in the cytoplasm. lipid backbone pseudoreaction, no gene assigned. pseudo-reaction part of the SLIMEr formalism (PR #112); units in mg/gDWh
- 1-phosphatidyl-1D-myo-inositol (1-16:1, 2-16:1) → 0.807012 1-phosphatidyl-1D-myo-inositol backbone + 0.508826 C16:1 chain in the cytoplasm. 1-phosphatidyl-1D-myo-inositol (1-16:1, 2-16:1) [cytoplasm] SLIME rxn, no gene assigned. pseudo-reaction part of the SLIMEr formalism (PR #112); units in mg/gDWh
- 1-phosphatidyl-1D-myo-inositol (1-18:0, 2-16:1) → 0.837082 1-phosphatidyl-1D-myo-inositol backbone + 0.254413 C16:1 chain + 0.284483 C18:0 chain in the cytoplasm. 1-phosphatidyl-1D-myo-inositol (1-18:0, 2-16:1) [cytoplasm] SLIME rxn, no gene assigned. pseudo-reaction part of the SLIMEr formalism (PR #112); units in mg/gDWh
- 1-phosphatidyl-1D-myo-inositol (1-18:1, 2-16:1) → 0.835066 1-phosphatidyl-1D-myo-inositol backbone + 0.254413 C16:1 chain + 0.282467 C18:1 chain in the cytoplasm. 1-phosphatidyl-1D-myo-inositol (1-18:1, 2-16:1) [cytoplasm] SLIME rxn, no gene assigned. pseudo-reaction part of the SLIMEr formalism (PR #112); units in mg/gDWh
- 1-phosphatidyl-1D-myo-inositol (1-16:0, 2-18:1) → 0.837082 1-phosphatidyl-1D-myo-inositol backbone + 0.256429 C16:0 chain + 0.282467 C18:1 chain in the cytoplasm. 1-phosphatidyl-1D-myo-inositol (1-16:0, 2-18:1) [cytoplasm] SLIME rxn, no gene assigned. pseudo-reaction part of the SLIMEr formalism (PR #112); units in mg/gDWh
- 1-phosphatidyl-1D-myo-inositol (1-16:1, 2-18:1) → 0.835066 1-phosphatidyl-1D-myo-inositol backbone + 0.254413 C16:1 chain + 0.282467 C18:1 chain in the cytoplasm. 1-phosphatidyl-1D-myo-inositol (1-16:1, 2-18:1) [cytoplasm] SLIME rxn, no gene assigned. pseudo-reaction part of the SLIMEr formalism (PR #112); units in mg/gDWh
- 1-phosphatidyl-1D-myo-inositol (1-18:0, 2-18:1) → 0.865136 1-phosphatidyl-1D-myo-inositol backbone + 0.284483 C18:0 chain + 0.282467 C18:1 chain in the cytoplasm. 1-phosphatidyl-1D-myo-inositol (1-18:0, 2-18:1) [cytoplasm] SLIME rxn, no gene assigned. pseudo-reaction part of the SLIMEr formalism (PR #112); units in mg/gDWh
- 1-phosphatidyl-1D-myo-inositol (1-18:1, 2-18:1) → 0.86312 1-phosphatidyl-1D-myo-inositol backbone + 0.564934 C18:1 chain in the cytoplasm. 1-phosphatidyl-1D-myo-inositol (1-18:1, 2-18:1) [cytoplasm] SLIME rxn, no gene assigned. pseudo-reaction part of the SLIMEr formalism (PR #112); units in mg/gDWh
- ergosteryl palmitoleate → 0.633054 ergosterol ester backbone + 0.254413 C16:1 chain in the cytoplasm. ergosteryl palmitoleate [endoplasmic reticulum membrane] SLIME rxn, no gene assigned. pseudo-reaction part of the SLIMEr formalism (PR #112); units in mg/gDWh
- ergosteryl oleate → 0.661108 ergosterol ester backbone + 0.282467 C18:1 chain in the cytoplasm. ergosteryl oleate [endoplasmic reticulum membrane] SLIME rxn, no gene assigned. pseudo-reaction part of the SLIMEr formalism (PR #112); units in mg/gDWh
- palmitate → 0.255421 fatty acid backbone + 0.256429 C16:0 chain in the cytoplasm. palmitate [cytoplasm] SLIME rxn, no gene assigned. pseudo-reaction part of the SLIMEr formalism (PR #112); units in mg/gDWh
- palmitoleate → 0.253405 fatty acid backbone + 0.254413 C16:1 chain in the cytoplasm. palmitoleate [cytoplasm] SLIME rxn, no gene assigned. pseudo-reaction part of the SLIMEr formalism (PR #112); units in mg/gDWh
- stearate → 0.283475 fatty acid backbone + 0.284483 C18:0 chain in the cytoplasm. stearate [cytoplasm] SLIME rxn, no gene assigned. pseudo-reaction part of the SLIMEr formalism (PR #112); units in mg/gDWh
- oleate → 0.281459 fatty acid backbone + 0.282467 C18:1 chain in the cytoplasm. oleate [cytoplasm] SLIME rxn, no gene assigned. pseudo-reaction part of the SLIMEr formalism (PR #112); units in mg/gDWh
- phosphatidyl-L-serine (1-16:0, 2-16:1) → 0.733964 phosphatidyl-L-serine backbone + 0.256429 C16:0 chain + 0.254413 C16:1 chain in the cytoplasm. phosphatidyl-L-serine (1-16:0, 2-16:1) [endoplasmic reticulum membrane] SLIME rxn, no gene assigned. pseudo-reaction part of the SLIMEr formalism (PR #112); units in mg/gDWh
- phosphatidyl-L-serine (1-16:1, 2-16:1) → 0.731948 phosphatidyl-L-serine backbone + 0.508826 C16:1 chain in the cytoplasm. phosphatidyl-L-serine (1-16:1, 2-16:1) [endoplasmic reticulum membrane] SLIME rxn, no gene assigned. pseudo-reaction part of the SLIMEr formalism (PR #112); units in mg/gDWh
- phosphatidyl-L-serine (1-18:0, 2-16:1) → 0.762018 phosphatidyl-L-serine backbone + 0.254413 C16:1 chain + 0.284483 C18:0 chain in the cytoplasm. phosphatidyl-L-serine (1-18:0, 2-16:1) [endoplasmic reticulum membrane] SLIME rxn, no gene assigned. pseudo-reaction part of the SLIMEr formalism (PR #112); units in mg/gDWh
- phosphatidyl-L-serine (1-18:1, 2-16:1) → 0.760002 phosphatidyl-L-serine backbone + 0.254413 C16:1 chain + 0.282467 C18:1 chain in the cytoplasm. phosphatidyl-L-serine (1-18:1, 2-16:1) [endoplasmic reticulum membrane] SLIME rxn, no gene assigned. pseudo-reaction part of the SLIMEr formalism (PR #112); units in mg/gDWh
- phosphatidyl-L-serine (1-16:0, 2-18:1) → 0.762018 phosphatidyl-L-serine backbone + 0.256429 C16:0 chain + 0.282467 C18:1 chain in the cytoplasm. phosphatidyl-L-serine (1-16:0, 2-18:1) [endoplasmic reticulum membrane] SLIME rxn, no gene assigned. pseudo-reaction part of the SLIMEr formalism (PR #112); units in mg/gDWh
- phosphatidyl-L-serine (1-16:1, 2-18:1) → 0.760002 phosphatidyl-L-serine backbone + 0.254413 C16:1 chain + 0.282467 C18:1 chain in the cytoplasm. phosphatidyl-L-serine (1-16:1, 2-18:1) [endoplasmic reticulum membrane] SLIME rxn, no gene assigned. pseudo-reaction part of the SLIMEr formalism (PR #112); units in mg/gDWh
- phosphatidyl-L-serine (1-18:0, 2-18:1) → 0.790072 phosphatidyl-L-serine backbone + 0.284483 C18:0 chain + 0.282467 C18:1 chain in the cytoplasm. phosphatidyl-L-serine (1-18:0, 2-18:1) [endoplasmic reticulum membrane] SLIME rxn, no gene assigned. pseudo-reaction part of the SLIMEr formalism (PR #112); units in mg/gDWh
- phosphatidyl-L-serine (1-18:1, 2-18:1) → 0.788056 phosphatidyl-L-serine backbone + 0.564934 C18:1 chain in the cytoplasm. phosphatidyl-L-serine (1-18:1, 2-18:1) [endoplasmic reticulum membrane] SLIME rxn, no gene assigned. pseudo-reaction part of the SLIMEr formalism (PR #112); units in mg/gDWh
- phosphatidylcholine (1-16:0, 2-16:1) → 0.732035 phosphatidylcholine backbone + 0.256429 C16:0 chain + 0.254413 C16:1 chain in the cytoplasm. phosphatidylcholine (1-16:0, 2-16:1) [endoplasmic reticulum membrane] SLIME rxn, no gene assigned. pseudo-reaction part of the SLIMEr formalism (PR #112); units in mg/gDWh
- phosphatidylcholine (1-16:1, 2-16:1) → 0.730019 phosphatidylcholine backbone + 0.508826 C16:1 chain in the cytoplasm. phosphatidylcholine (1-16:1, 2-16:1) [endoplasmic reticulum membrane] SLIME rxn, no gene assigned. pseudo-reaction part of the SLIMEr formalism (PR #112); units in mg/gDWh
- phosphatidylcholine (1-18:0, 2-16:1) → 0.744089 phosphatidylcholine backbone + 0.254413 C16:1 chain + 0.284483 C18:0 chain in the cytoplasm. phosphatidylcholine (1-18:0, 2-16:1) [endoplasmic reticulum membrane] SLIME rxn, no gene assigned. pseudo-reaction part of the SLIMEr formalism (PR #112); units in mg/gDWh
- phosphatidylcholine (1-18:1, 2-16:1) → 0.742074 phosphatidylcholine backbone + 0.254413 C16:1 chain + 0.282467 C18:1 chain in the cytoplasm. phosphatidylcholine (1-18:1, 2-16:1) [endoplasmic reticulum membrane] SLIME rxn, no gene assigned. pseudo-reaction part of the SLIMEr formalism (PR #112); units in mg/gDWh
- phosphatidylcholine (1-16:0, 2-18:1) → 0.760089 phosphatidylcholine backbone + 0.256429 C16:0 chain + 0.282467 C18:1 chain in the cytoplasm. phosphatidylcholine (1-16:0, 2-18:1) [endoplasmic reticulum membrane] SLIME rxn, no gene assigned. pseudo-reaction part of the SLIMEr formalism (PR #112); units in mg/gDWh
- phosphatidylcholine (1-16:1, 2-18:1) → 0.758073 phosphatidylcholine backbone + 0.254413 C16:1 chain + 0.282467 C18:1 chain in the cytoplasm. phosphatidylcholine (1-16:1, 2-18:1) [endoplasmic reticulum membrane] SLIME rxn, no gene assigned. pseudo-reaction part of the SLIMEr formalism (PR #112); units in mg/gDWh
- phosphatidylcholine (1-18:0, 2-18:1) → 0.772143 phosphatidylcholine backbone + 0.284483 C18:0 chain + 0.282467 C18:1 chain in the cytoplasm. phosphatidylcholine (1-18:0, 2-18:1) [endoplasmic reticulum membrane] SLIME rxn, no gene assigned. pseudo-reaction part of the SLIMEr formalism (PR #112); units in mg/gDWh
- phosphatidylcholine (1-18:1, 2-18:1) → 0.770127 phosphatidylcholine backbone + 0.564934 C18:1 chain in the cytoplasm. phosphatidylcholine (1-18:1, 2-18:1) [endoplasmic reticulum membrane] SLIME rxn, no gene assigned. pseudo-reaction part of the SLIMEr formalism (PR #112); units in mg/gDWh
- phosphatidylethanolamine (1-16:0, 2-16:1) → 0.689954 phosphatidylethanolamine backbone + 0.256429 C16:0 chain + 0.254413 C16:1 chain in the cytoplasm. phosphatidylethanolamine (1-16:0, 2-16:1) [endoplasmic reticulum membrane] SLIME rxn, no gene assigned. pseudo-reaction part of the SLIMEr formalism (PR #112); units in mg/gDWh
- phosphatidylethanolamine (1-16:1, 2-16:1) → 0.687939 phosphatidylethanolamine backbone + 0.508826 C16:1 chain in the cytoplasm. phosphatidylethanolamine (1-16:1, 2-16:1) [endoplasmic reticulum membrane] SLIME rxn, no gene assigned. pseudo-reaction part of the SLIMEr formalism (PR #112); units in mg/gDWh
- phosphatidylethanolamine (1-18:0, 2-16:1) → 0.718008 phosphatidylethanolamine backbone + 0.254413 C16:1 chain + 0.284483 C18:0 chain in the cytoplasm. phosphatidylethanolamine (1-18:0, 2-16:1) [endoplasmic reticulum membrane] SLIME rxn, no gene assigned. pseudo-reaction part of the SLIMEr formalism (PR #112); units in mg/gDWh
- phosphatidylethanolamine (1-18:1, 2-16:1) → 0.715992 phosphatidylethanolamine backbone + 0.254413 C16:1 chain + 0.282467 C18:1 chain in the cytoplasm. phosphatidylethanolamine (1-18:1, 2-16:1) [endoplasmic reticulum membrane] SLIME rxn, no gene assigned. pseudo-reaction part of the SLIMEr formalism (PR #112); units in mg/gDWh
- phosphatidylethanolamine (1-16:0, 2-18:1) → 0.718008 phosphatidylethanolamine backbone + 0.256429 C16:0 chain + 0.282467 C18:1 chain in the cytoplasm. phosphatidylethanolamine (1-16:0, 2-18:1) [endoplasmic reticulum membrane] SLIME rxn, no gene assigned. pseudo-reaction part of the SLIMEr formalism (PR #112); units in mg/gDWh
- phosphatidylethanolamine (1-16:1, 2-18:1) → 0.715992 phosphatidylethanolamine backbone + 0.254413 C16:1 chain + 0.282467 C18:1 chain in the cytoplasm. phosphatidylethanolamine (1-16:1, 2-18:1) [endoplasmic reticulum membrane] SLIME rxn, no gene assigned. pseudo-reaction part of the SLIMEr formalism (PR #112); units in mg/gDWh
- phosphatidylethanolamine (1-18:0, 2-18:1) → 0.746062 phosphatidylethanolamine backbone + 0.284483 C18:0 chain + 0.282467 C18:1 chain in the cytoplasm. phosphatidylethanolamine (1-18:0, 2-18:1) [endoplasmic reticulum membrane] SLIME rxn, no gene assigned. pseudo-reaction part of the SLIMEr formalism (PR #112); units in mg/gDWh
- phosphatidylethanolamine (1-18:1, 2-18:1) → 0.744046 phosphatidylethanolamine backbone + 0.564934 C18:1 chain in the cytoplasm. phosphatidylethanolamine (1-18:1, 2-18:1) [endoplasmic reticulum membrane] SLIME rxn, no gene assigned. pseudo-reaction part of the SLIMEr formalism (PR #112); units in mg/gDWh
- triglyceride (1-16:0, 2-16:1, 3-16:0) → 0.80532 triglyceride backbone + 0.512858 C16:0 chain + 0.254413 C16:1 chain in the cytoplasm. triglyceride (1-16:0, 2-16:1, 3-16:0) [endoplasmic reticulum membrane] SLIME rxn, no gene assigned. pseudo-reaction part of the SLIMEr formalism (PR #112); units in mg/gDWh
- triglyceride (1-16:0, 2-18:1, 3-16:0) → 0.833373 triglyceride backbone + 0.512858 C16:0 chain + 0.282467 C18:1 chain in the cytoplasm. triglyceride (1-16:0, 2-18:1, 3-16:0) [endoplasmic reticulum membrane] SLIME rxn, no gene assigned. pseudo-reaction part of the SLIMEr formalism (PR #112); units in mg/gDWh
- triglyceride (1-16:1, 2-16:1, 3-16:0) → 0.803304 triglyceride backbone + 0.256429 C16:0 chain + 0.508826 C16:1 chain in the cytoplasm. triglyceride (1-16:1, 2-16:1, 3-16:0) [endoplasmic reticulum membrane] SLIME rxn, no gene assigned. pseudo-reaction part of the SLIMEr formalism (PR #112); units in mg/gDWh
- triglyceride (1-16:1, 2-18:1, 3-16:0) → 0.831358 triglyceride backbone + 0.256429 C16:0 chain + 0.254413 C16:1 chain + 0.282467 C18:1 chain in the cytoplasm. triglyceride (1-16:1, 2-18:1, 3-16:0) [endoplasmic reticulum membrane] SLIME rxn, no gene assigned. pseudo-reaction part of the SLIMEr formalism (PR #112); units in mg/gDWh
- triglyceride (1-18:0, 2-16:1, 3-16:0) → 0.833373 triglyceride backbone + 0.256429 C16:0 chain + 0.254413 C16:1 chain + 0.284483 C18:0 chain in the cytoplasm. triglyceride (1-18:0, 2-16:1, 3-16:0) [endoplasmic reticulum membrane] SLIME rxn, no gene assigned. pseudo-reaction part of the SLIMEr formalism (PR #112); units in mg/gDWh
- triglyceride (1-18:0, 2-18:1, 3-16:0) → 0.861427 triglyceride backbone + 0.256429 C16:0 chain + 0.284483 C18:0 chain + 0.282467 C18:1 chain in the cytoplasm. triglyceride (1-18:0, 2-18:1, 3-16:0) [endoplasmic reticulum membrane] SLIME rxn, no gene assigned. pseudo-reaction part of the SLIMEr formalism (PR #112); units in mg/gDWh
- triglyceride (1-18:1, 2-16:1, 3-16:0) → 0.831358 triglyceride backbone + 0.256429 C16:0 chain + 0.254413 C16:1 chain + 0.282467 C18:1 chain in the cytoplasm. triglyceride (1-18:1, 2-16:1, 3-16:0) [endoplasmic reticulum membrane] SLIME rxn, no gene assigned. pseudo-reaction part of the SLIMEr formalism (PR #112); units in mg/gDWh
- triglyceride (1-18:1, 2-18:1, 3-16:0) → 0.859411 triglyceride backbone + 0.256429 C16:0 chain + 0.564934 C18:1 chain in the cytoplasm. triglyceride (1-18:1, 2-18:1, 3-16:0) [endoplasmic reticulum membrane] SLIME rxn, no gene assigned. pseudo-reaction part of the SLIMEr formalism (PR #112); units in mg/gDWh
- triglyceride (1-16:0, 2-16:1, 3-16:1) → 0.803304 triglyceride backbone + 0.256429 C16:0 chain + 0.508826 C16:1 chain in the cytoplasm. triglyceride (1-16:0, 2-16:1, 3-16:1) [endoplasmic reticulum membrane] SLIME rxn, no gene assigned. pseudo-reaction part of the SLIMEr formalism (PR #112); units in mg/gDWh
- triglyceride (1-16:0, 2-18:1, 3-16:1) → 0.831358 triglyceride backbone + 0.256429 C16:0 chain + 0.254413 C16:1 chain + 0.282467 C18:1 chain in the cytoplasm. triglyceride (1-16:0, 2-18:1, 3-16:1) [endoplasmic reticulum membrane] SLIME rxn, no gene assigned. pseudo-reaction part of the SLIMEr formalism (PR #112); units in mg/gDWh
- triglyceride (1-16:1, 2-16:1, 3-16:1) → 0.801288 triglyceride backbone + 0.763239 C16:1 chain in the cytoplasm. triglyceride (1-16:1, 2-16:1, 3-16:1) [endoplasmic reticulum membrane] SLIME rxn, no gene assigned. pseudo-reaction part of the SLIMEr formalism (PR #112); units in mg/gDWh
- triglyceride (1-16:1, 2-18:1, 3-16:1) → 0.829342 triglyceride backbone + 0.508826 C16:1 chain + 0.282467 C18:1 chain in the cytoplasm. triglyceride (1-16:1, 2-18:1, 3-16:1) [endoplasmic reticulum membrane] SLIME rxn, no gene assigned. pseudo-reaction part of the SLIMEr formalism (PR #112); units in mg/gDWh
- triglyceride (1-18:0, 2-16:1, 3-16:1) → 0.831358 triglyceride backbone + 0.508826 C16:1 chain + 0.284483 C18:0 chain in the cytoplasm. triglyceride (1-18:0, 2-16:1, 3-16:1) [endoplasmic reticulum membrane] SLIME rxn, no gene assigned. pseudo-reaction part of the SLIMEr formalism (PR #112); units in mg/gDWh
- triglyceride (1-18:0, 2-18:1, 3-16:1) → 0.859411 triglyceride backbone + 0.254413 C16:1 chain + 0.284483 C18:0 chain + 0.282467 C18:1 chain in the cytoplasm. triglyceride (1-18:0, 2-18:1, 3-16:1) [endoplasmic reticulum membrane] SLIME rxn, no gene assigned. pseudo-reaction part of the SLIMEr formalism (PR #112); units in mg/gDWh
- triglyceride (1-18:1, 2-16:1, 3-16:1) → 0.829342 triglyceride backbone + 0.508826 C16:1 chain + 0.282467 C18:1 chain in the cytoplasm. triglyceride (1-18:1, 2-16:1, 3-16:1) [endoplasmic reticulum membrane] SLIME rxn, no gene assigned. pseudo-reaction part of the SLIMEr formalism (PR #112); units in mg/gDWh
- triglyceride (1-18:1, 2-18:1, 3-16:1) → 0.857395 triglyceride backbone + 0.254413 C16:1 chain + 0.564934 C18:1 chain in the cytoplasm. triglyceride (1-18:1, 2-18:1, 3-16:1) [endoplasmic reticulum membrane] SLIME rxn, no gene assigned. pseudo-reaction part of the SLIMEr formalism (PR #112); units in mg/gDWh
- triglyceride (1-16:0, 2-16:1, 3-18:0) → 0.833373 triglyceride backbone + 0.256429 C16:0 chain + 0.254413 C16:1 chain + 0.284483 C18:0 chain in the cytoplasm. triglyceride (1-16:0, 2-16:1, 3-18:0) [endoplasmic reticulum membrane] SLIME rxn, no gene assigned. pseudo-reaction part of the SLIMEr formalism (PR #112); units in mg/gDWh
- triglyceride (1-16:0, 2-18:1, 3-18:0) → 0.861427 triglyceride backbone + 0.256429 C16:0 chain + 0.284483 C18:0 chain + 0.282467 C18:1 chain in the cytoplasm. triglyceride (1-16:0, 2-18:1, 3-18:0) [endoplasmic reticulum membrane] SLIME rxn, no gene assigned. pseudo-reaction part of the SLIMEr formalism (PR #112); units in mg/gDWh
- triglyceride (1-16:1, 2-16:1, 3-18:0) → 0.831358 triglyceride backbone + 0.508826 C16:1 chain + 0.284483 C18:0 chain in the cytoplasm. triglyceride (1-16:1, 2-16:1, 3-18:0) [endoplasmic reticulum membrane] SLIME rxn, no gene assigned. pseudo-reaction part of the SLIMEr formalism (PR #112); units in mg/gDWh
- triglyceride (1-16:1, 2-18:1, 3-18:0) → 0.859411 triglyceride backbone + 0.254413 C16:1 chain + 0.284483 C18:0 chain + 0.282467 C18:1 chain in the cytoplasm. triglyceride (1-16:1, 2-18:1, 3-18:0) [endoplasmic reticulum membrane] SLIME rxn, no gene assigned. pseudo-reaction part of the SLIMEr formalism (PR #112); units in mg/gDWh
- triglyceride (1-18:0, 2-16:1, 3-18:0) → 0.861427 triglyceride backbone + 0.254413 C16:1 chain + 0.568965 C18:0 chain in the cytoplasm. triglyceride (1-18:0, 2-16:1, 3-18:0) [endoplasmic reticulum membrane] SLIME rxn, no gene assigned. pseudo-reaction part of the SLIMEr formalism (PR #112); units in mg/gDWh
- triglyceride (1-18:0, 2-18:1, 3-18:0) → 0.889481 triglyceride backbone + 0.568965 C18:0 chain + 0.282467 C18:1 chain in the cytoplasm. triglyceride (1-18:0, 2-18:1, 3-18:0) [endoplasmic reticulum membrane] SLIME rxn, no gene assigned. pseudo-reaction part of the SLIMEr formalism (PR #112); units in mg/gDWh
- triglyceride (1-18:1, 2-16:1, 3-18:0) → 0.859411 triglyceride backbone + 0.254413 C16:1 chain + 0.284483 C18:0 chain + 0.282467 C18:1 chain in the cytoplasm. triglyceride (1-18:1, 2-16:1, 3-18:0) [endoplasmic reticulum membrane] SLIME rxn, no gene assigned. pseudo-reaction part of the SLIMEr formalism (PR #112); units in mg/gDWh